One subsystem of I46 (AGStecher/OMM12-Resource), a genome-scale metabolic model of [Clostridium] innocuum: 3 reactions and 2 genes.

1. Acetyl-CoA:acetyl-CoA C-acetyltransferase, EC 2.3.1.16, 2.3.1.9
   2 Acetyl-CoA ⇌ CoA + Acetoacetyl-CoA  (cytosol)
   Genes: QQR26025_1 or QQR26026_1

2. butanoyl-CoA:acetyl-CoA C-butanoyltransferase, EC 2.3.1.9, 2.3.1.16
   Acetyl-CoA + Butyryl-CoA ⇌ CoA + 3-Oxohexanoyl-CoA  (cytosol)
   Genes: QQR26025_1 or QQR26026_1

3. pyruvate ferredoxin oxidoreductase, EC 1.2.7.1
   H+ + CO2 + Acetyl-CoA + 2 Reducedferredoxin ⇌ Pyruvate + CoA + 2 Oxidizedferredoxin  (cytosol)

Genes: QQR26025_1, QQR26026_1

Subsystem: isopropanol biosynthesis (engineered)